Path2Models BMID000000141191: Starch and sucrose metabolism
Organism: Acidaminococcus fermentans (strain ATCC 25085 / DSM 20731 / VR4)
15 reactions and 20 genes.
The model assigns no subsystems; reactions are grouped by the KEGG pathway of their KEGG reaction, so a group may be only a fragment of its pathway. Arrows are two-way because the pipeline did not curate directions.

- beta-D-fructofuranose 6-phosphate(2-) ⇌ alpha-D-glucose 6-phosphate(2-) in the intracellular. alpha-D-Glucose 6-phosphate ketol-isomerase (EC 5.3.1.9), encoded by ACFER_RS03105 or MetaCyc_GHUL_626_MONOMER.
- alpha-D-glucose 6-phosphate(2-) ⇌ alpha-D-glucose 1-phosphate(2-) in the intracellular. alpha-D-Glucose 1-phosphate 1,6-phosphomutase (EC 5.4.2.10, 5.4.2.2, 5.4.2.5, 5.4.2.6, 5.4.2.8), encoded by MetaCyc_GHUL_978_MONOMER.
- H(+) + diphosphate(3-) + UDP-D-glucose(2-) ⇌ H(+) + UTP (3-) + alpha-D-glucose 1-phosphate(2-) in the intracellular. UTP:alpha-D-glucose-1-phosphate uridylyltransferase (EC 2.7.7.9), encoded by galU or MetaCyc_GHUL_1500_MONOMER.
- H(+) + ATP + alpha-D-glucose 1-phosphate(2-) ⇌ diphosphate(3-) + ADP-D-glucose in the intracellular. ATP:alpha-D-glucose-1-phosphate adenylyltransferase (EC 2.7.7.27), encoded by ACFER_RS02120 or glgD or MetaCyc_GHUL_424_MONOMER or MetaCyc_GHUL_425_MONOMER.
- linear maltodextrin + ADP ⇌ ADP-D-glucose + linear maltodextrin in the intracellular. ADP-glucose:1,4-alpha-D-glucan 4-alpha-D-glucosyltransferase (EC 2.4.1.21), encoded by glgA.
- linear maltodextrin ⇌ starch in the intracellular. 1,4-alpha-D-Glucan:1,4-alpha-D-glucan 6-alpha-D-(1,4-alpha-D-glucano)-transferase (EC 2.4.1.18), encoded by glgB.
- linear maltodextrin + alpha-D-glucose 1-phosphate(2-) ⇌ starch + phosphate in the intracellular. 1,4-alpha-D-Glucan:orthophosphate alpha-D-glucosyltransferase (EC 2.4.1.1), encoded by ACFER_RS02130.
- maltose ⇌ D-glucopyranose + linear maltodextrin in the intracellular. 1,4-alpha-D-Glucan:1,4-alpha-D-glucan 4-alpha-D-glycosyltransferase (EC 2.4.1.25), encoded by malQ.
- H2O + UDP-D-glucose(2-) + 2 NAD(+) ⇌ 3 H(+) + 2 NADH(2-) + UDP-alpha-D-glucuronate(3-) in the intracellular. UDP-glucose:NAD+ 6-oxidoreductase (EC 1.1.1.22), encoded by ACFER_RS02635 or ACFER_RS03000 or MetaCyc_GHUL_527_MONOMER.
- UDP-alpha-D-galacturonate ⇌ UDP-alpha-D-glucuronate(3-) in the intracellular. UDP-glucuronate 4-epimerase (EC 5.1.3.6), encoded by ACFER_RS02640.
- 2 H(+) + Sucrose 6-phosphate + Protein histidine ⇌ sucrose + Protein N(pi)-phospho-L-histidine in the intracellular. protein-Npi-phospho-L-histidine:sugar phosphotransferase (EC 2.7.1.69), encoded by ACFER_RS00740.
- 2 H(+) + alpha,alpha-trehalose 6-phosphate(2-) + Protein histidine ⇌ alpha,alpha-trehalose + Protein N(pi)-phospho-L-histidine in the intracellular. R02780 (EC 2.7.1.69), encoded by ACFER_RS02410.
- 2 H(+) + maltose 6'-phosphate(2-) + Protein histidine ⇌ maltose + Protein N(pi)-phospho-L-histidine in the intracellular. Protein-N(pai)-phosphohistidine:sugar N(pai)-phosphotransferase (EC 2.7.1.69), encoded by ACFER_RS02410.
- maltose + H2O ⇌ 2 alpha-D-glucose in the intracellular. maltose glucohydrolase (EC 3.2.1.20), encoded by malQ.
- H(+) + ADP + beta-D-fructofuranose 6-phosphate(2-) ⇌ beta-D-fructofuranose + ATP in the intracellular. ATP:D-fructose 6-phosphotransferase (EC 2.7.1.1, 2.7.1.4), encoded by MetaCyc_GHUL_512_MONOMER.

Genes: ACFER_RS03105, MetaCyc_GHUL_626_MONOMER, galU, MetaCyc_GHUL_1500_MONOMER, ACFER_RS02635, ACFER_RS03000, MetaCyc_GHUL_527_MONOMER, ACFER_RS00740, ACFER_RS02640, ACFER_RS02120, glgD, MetaCyc_GHUL_424_MONOMER, MetaCyc_GHUL_425_MONOMER, glgB, ACFER_RS02130, malQ, glgA, ACFER_RS02410, MetaCyc_GHUL_978_MONOMER, MetaCyc_GHUL_512_MONOMER